cyanatedegradation in an organism or community that the file does not name
Subsystem of PlantCoreMetabolism v1.3.0 (cropsinsilico/tissue-specific-FBA-models), a genome-scale metabolic model of an organism or community that the file does not name. It holds 3 reactions.

1. RXN0-5224:NIL, EC 4.2.1.1
   CARBON-DIOXIDE + H2O <-> H2CO3 + H+  (cytoplasm)

2. RXN0-5224:NIL, EC 4.2.1.1
   CARBON-DIOXIDE + H2O <-> H2CO3 + H+  (plastid)

3. RXN0-5224:NIL, EC 4.2.1.1
   H2O + CARBON-DIOXIDE <-> H2CO3 + H+  (mitochondrion)